reduced_model_S26 (LewisLabUCSD/iCHO3K): genome-scale metabolic model of an organism or community that the file does not name
File reduced_model_S26.mat in the GitHub repository LewisLabUCSD/iCHO3K.

The model has 5523 reactions, 3710 metabolites and 2457 genes. Metabolites by compartment: cytosol 1279, mitochondrion 719, endoplasmic reticulum 441, extracellular space 436, peroxisome 368, lysosome 227, Golgi apparatus 166, nucleus 73, mitochondrial intermembrane space 1.

Subsystems (reactions, genes):
- FATTY ACID METABOLISM: 1426, 129
- TRANSPORT, EXTRACELLULAR: 992, 213
- TRANSPORT, MITOCHONDRIAL: 325, 70
- EXTRACELLULAR EXCHANGE: 242, 0
- CHOLESTEROL METABOLISM: 190, 34
- NUCLEOTIDE METABOLISM: 166, 155
- TRANSPORT, ENDOPLASMIC RETICULAR: 138, 38
- UNASSIGNED: 115, 532
- EXCHANGE/DEMAND/SINK: 105, 38
- BILE ACID SYNTHESIS: 94, 56
- KERATAN SULFATE METABOLISM: 75, 12
- SPHINGOLIPID METABOLISM: 74, 114
- GLYCEROPHOSPHOLIPID METABOLISM: 73, 112
- TRANSPORT, LYSOSOMAL: 70, 36
- TRANSPORT, PEROXISOMAL: 68, 28
- EICOSANOID METABOLISM: 52, 44
- INOSITOL PHOSPHATE METABOLISM: 52, 105
- FOLATE METABOLISM: 49, 12
- TRANSPORT, GOLGI APPARATUS: 47, 37
- GLYCOSPHINGOLIPID METABOLISM: 45, 61
- CHONDROITIN SULFATE DEGRADATION: 44, 13
- CHONDROITIN SYNTHESIS: 44, 40
- GLYCOLYSIS/GLUCONEOGENESIS: 40, 85
- TRANSPORT, NUCLEAR: 39, 3
- PURINE METABOLISM: 38, 39
- TYROSINE METABOLISM: 37, 43
- PYRIMIDINE METABOLISM: 33, 32
- PENTOSE PHOSPHATE PATHWAY: 32, 30
- TRYPTOPHAN METABOLISM: 32, 49
- STEROID METABOLISM: 32, 35
- N-GLYCAN METABOLISM: 30, 30
- NAD METABOLISM: 30, 47
- VALINE, LEUCINE, AND ISOLEUCINE METABOLISM: 29, 39
- ARGININE AND PROLINE METABOLISM: 27, 25
- HEPARAN SULFATE DEGRADATION: 27, 8
- AMINOSUGAR METABOLISM: 25, 26
- O-GLYCAN SYNTHESIS: 25, 55
- PHOSPHATIDYLINOSITOL PHOSPHATE METABOLISM: 24, 27
- UREA CYCLE: 22, 29
- KERATAN SULFATE SYNTHESIS: 22, 22
- METHIONINE AND CYSTEINE METABOLISM: 21, 25
- PYRUVATE METABOLISM: 21, 32
- LYSINE METABOLISM: 21, 49
- GLYCINE, SERINE, ALANINE AND THREONINE METABOLISM: 20, 23
- UBIQUINONE AND OTHER TERPENOID-QUINONE SYNTHESIS: 20, 7
- FRUCTOSE AND MANNOSE METABOLISM: 20, 28
- CITRIC ACID CYCLE: 19, 27
- COA METABOLISM: 19, 13
- GLUTATHIONE METABOLISM: 16, 20
- ANDROGEN AND ESTROGEN SYNTHESIS AND METABOLISM: 16, 34
- PORPHYRIN METABOLISM: 15, 15
- BLOOD GROUP SYNTHESIS: 14, 15
- VITAMIN A METABOLISM: 14, 27
- TETRAHYDROBIOPTERIN METABOLISM: 14, 6
- GALACTOSE METABOLISM: 14, 21
- GLYOXYLATE AND DICARBOXYLATE METABOLISM: 12, 30
- BIOTIN METABOLISM: 12, 2
- ARACHIDONIC ACID METABOLISM: 12, 16
- PHENYLALANINE METABOLISM: 11, 32
- ALANINE AND ASPARTATE METABOLISM: 10, 11
- VITAMIN B6 METABOLISM: 10, 5
- BETA-ALANINE METABOLISM: 9, 23
- GLYCEROLIPID METABOLISM: 9, 20
- PROPANOATE METABOLISM: 9, 17
- CYTOCHROME METABOLISM: 9, 21
- GLUTAMATE METABOLISM: 8, 11
- STARCH AND SUCROSE METABOLISM: 8, 8
- INTRACELLULAR DEMAND: 7, 0
- BIOMASS: 6, 97
- SQUALENE AND CHOLESTEROL SYNTHESIS: 6, 7
- PROTEIN ASSEMBLY: 6, 19
- GLYCOSYLPHOSPHATIDYLINOSITOL-ANCHOR BIOSYNTHESIS: 6, 6
- C5-BRANCHED DIBASIC ACID METABOLISM: 6, 4
- THIAMINE METABOLISM: 5, 2
- BUTANOATE METABOLISM: 5, 10
- HYALURONAN METABOLISM: 5, 9
- TAURINE AND HYPOTAURINE METABOLISM: 5, 6
- INTRACELLULAR SOURCE/SINK: 5, 0
- OXIDATIVE PHOSPHORYLATION: 4, 43
- SELENOAMINO ACID METABOLISM: 4, 3
- PROTEIN DEGRADATION: 4, 1
- HISTIDINE METABOLISM: 3, 2
- PROTEIN MODIFICATION: 3, 199
- VITAMIN B2 METABOLISM: 3, 3
- NUCLEOTIDE SALVAGE PATHWAY: 3, 2
- CARNITINE SHUTTLE: 3, 2
- R GROUP SYNTHESIS: 3, 0
- D-ALANINE METABOLISM: 3, 3
- ROS DETOXIFICATION: 3, 2
- GLYCAN AND GLYCOSAMINOGLYCAN METABOLISM: 2, 4
- ASCORBATE AND ALDARATE METABOLISM: 2, 3
- VITAMIN D METABOLISM: 2, 3
- METHIONINE METABOLISM: 1, 3
- PENTOSE AND GLUCURONATE INTERCONVERSIONS: 1, 2
- LIMONENE AND PINENE DEGRADATION: 1, 4
- AMINO ACID DERIVATIVE: 1, 3
- CYSTEINE METABOLISM: 1, 1
- FATTY ACID OXIDATION: 1, 3

Biomass reaction biomass function of CHO non-producing cell line: 29.8303 atp c10h12n5o13p3 [cytosol] + 29.8303 h2o [cytosol] + 0.0954 DNA [nucleus] + 0.025686 glycogen, structure 2 (glycogenin-1,6-{7[1,4-glc], 4[1,4-glc]}) [cytosol] + 4.8676 Biomass Protein [cytosol] + rna (biomass) [cytosol] + 0.195325 Biomass Lipids [cytosol] => 29.8303 proton [cytosol] + 29.8303 phosphate [cytosol] + 29.8303 adp c10h12n5o10p2 [cytosol]